Path2Models BMID000000140788: D-Glutamine and D-glutamate metabolism
Organism: Kytococcus sedentarius (strain ATCC 14392 / DSM 20547 / CCM 314 / 541)
7 reactions and 21 genes.
The model assigns no subsystems; reactions are grouped by the KEGG pathway of their KEGG reaction, so a group may be only a fragment of its pathway. Arrows are two-way because the pipeline did not curate directions.

1. L-Glutamine amidohydrolase, EC 1.4.1.13, 1.4.7.1, 3.5.1.2, 3.5.1.38, 4.3.3.6, 6.3.5.4, 6.3.5.5
   H2O + L-glutamine zwitterion ⇌ NH4(+) + L-glutamate  (intracellular)
   Genes: Ksed_00310 or Ksed_12210 or Ksed_16410 or MetaCyc_GI4L_31_MONOMER or MetaCyc_GI4L_1257_MONOMER or MetaCyc_GI4L_1264_MONOMER or MetaCyc_GI4L_1530_MONOMER or MetaCyc_GI4L_1263_MONOMER
   KEGG R00256

2. L-glutamate:NAD+ oxidoreductase (deaminating), EC 1.4.1.2, 1.4.1.3, 1.4.1.4
   H2O + NAD(+) + L-glutamate ⇌ H(+) + NADH(2-) + NH4(+) + 2-oxoglutarate  (intracellular)
   Genes: Ksed_08770 or Ksed_04360 or Ksed_14650 or MetaCyc_GI4L_873_MONOMER
   KEGG R00243

3. L-Glutamate:NADP+ oxidoreductase (deaminating), EC 1.4.1.13, 1.4.1.2, 1.4.1.3, 1.4.1.4
   H2O + NADP(+) + L-glutamate ⇌ H(+) + NH4(+) + 2-oxoglutarate + NADPH  (intracellular)
   Genes: Ksed_04360 or Ksed_14650 or Ksed_08770 or MetaCyc_GI4L_433_MONOMER or MetaCyc_GI4L_437_MONOMER or MetaCyc_GI4L_1257_MONOMER or MetaCyc_GI4L_1460_MONOMER
   KEGG R00248

4. D-Glutamine amidohydrolase, EC 3.5.1.2, 3.5.1.35, 3.5.1.38
   NH4(+) + D-glutamate ⇌ D-glutamine + H2O  (intracellular)
   Genes: Ksed_00310
   KEGG R01579

5. glutamate racemase, EC 5.1.1.3
   L-glutamate ⇌ D-glutamate  (intracellular)
   Genes: Ksed_09920 or MetaCyc_GI4L_988_MONOMER
   KEGG R00260

6. UDP-N-acetylmuramoyl-L-alanine:D-glutamate ligase(ADP-forming), EC 6.3.2.9
   H(+) + ADP + phosphate + UDP-N-acetylmuramoyl-L-alanyl-D-glutamate(4-) ⇌ UDP-N-acetylmuramoyl-L-alaninate(3-) + ATP + D-glutamate  (intracellular)
   Genes: Ksed_16590 or MetaCyc_GI4L_1652_MONOMER
   KEGG R02783

7. UDP-N-acetylmuramate:L-alanine ligase (ADP-forming), EC 6.3.2.8
   H(+) + UDP-N-acetylmuramoyl-L-alaninate(3-) + ADP + phosphate ⇌ ATP + L-alanine zwitterion + UDP-N-acetyl-alpha-D-muramate  (intracellular)
   Genes: Ksed_16560 or MetaCyc_GI4L_1649_MONOMER
   KEGG R03193